One subsystem of AGORA2 Staphylococcus aureus subsp aureus MN8, a genome-scale metabolic model of Staphylococcus aureus subsp aureus MN8, version 2.01: 3 reactions and 3 genes.

reaction | equation | compartment | EC | gene rule | PMID
L-arabinitol:NADP oxidoreductase | L-arabinitol + NADP+ ⇌ L-arabinose + H+ + NADPH | cytosol | 1.1.1.21 | HMPREF0769_RS01075 or HMPREF0769_RS10110 | -
L-ribulose-5-phosphate 3-epimerase | L-Ribulose 5-phosphate ⇌ L-Xylulose 5-phosphate | cytosol | 5.1.3.22, 5.-.-.- | 548470.3.144_38.peg | -
UDPglucoseNAD+ oxidoreductase | H2O + 2 NAD+ + UDPglucose ⇌ 3 H+ + 2 NADH + UDP-D-glucuronate | cytosol | 1.1.1.22 | - | -

Subsystem: Pentose and glucuronate interconversions